One subsystem of Model Exported from COBRA Toolbox (emilpaulitz/PCM), a genome-scale metabolic model of Arabidopsis thaliana: 30 reactions and 30 genes.

1. ATP:L-aspartate 4-phosphotransferase, EC 2.7.2.4
   Adenosine 5-triphosphate + Aspartate → Adenosine 5-diphosphate + Aspartyl-4-phosphate  (chloroplast)

2. L-Aspartate-4-semialdehyde:NADP+ oxidoreductase (phosphorylating), EC 1.2.1.11
   NADP+ + Orthophosphate + Aspartate 4-semialdehyde ⇌ NADPH + H+, proton + Aspartyl-4-phosphate  (chloroplast)
   Genes: KI387_024281

3. oxalosuccinate carboxy-lyase (2-oxoglutarate-forming), EC 1.1.1.42
   Oxalosuccinate ⇌ CO2, carbon dioxide + alpha-Ketoglutarate, 2-Oxoglutarate + 2 H+, proton  (chloroplast)
   Genes: lcl_JAHRHJ020000009.1_prot_KAH9301182.1_1279

4. L-alanine:2-oxoglutarate aminotransferase, EC 2.6.1.2
   alpha-Ketoglutarate, 2-Oxoglutarate + L-Alanine ⇌ Pyruvate + Glutamate  (chloroplast)
   Genes: lcl_JAHRHJ020000004.1_prot_KAH9318805.1_2017

5. pyruvate:2-oxobutanoate acetaldehydetransferase (decarboxylating), EC 2.2.1.6
   Pyruvate + 2 H+, proton + 2-Oxobutanoate → CO2, carbon dioxide + (S)-2-Aceto-2-hydroxybutanoate  (chloroplast)

6. (S)-2-Aceto-2-hydroxybutanoate:NADP+ oxidoreductase (isomerizing), EC 1.1.1.86
   (S)-2-Aceto-2-hydroxybutanoate ⇌ (R)-3-Hydroxy-3-methyl-2-oxopentanoate  (chloroplast)
   Genes: lcl_JAHRHJ020003813.1_prot_KAH9288478.1_1088 or lcl_JAHRHJ020003813.1_prot_KAH9288480.1_1090

7. (R)-2,3-Dihydroxy-3-methylpentanoate:NADP+ oxidoreductase (isomerizing), EC 1.1.1.86
   NADP+ + (R)-2,3-Dihydroxy-3-methylpentanoate ⇌ NADPH + H+, proton + (R)-3-Hydroxy-3-methyl-2-oxopentanoate  (chloroplast)
   Genes: lcl_JAHRHJ020003813.1_prot_KAH9288478.1_1088 or lcl_JAHRHJ020003813.1_prot_KAH9288480.1_1090

8. Isocitrate:NADP+ oxidoreductase, EC 1.1.1.42
   NADP+ + 2 H+, proton + Isocitrate ⇌ NADPH + Oxalosuccinate  (chloroplast)
   Genes: lcl_JAHRHJ020000009.1_prot_KAH9301182.1_1279

9. (R)-2,3-Dihydroxy-3-methylbutanoate:NADP+ oxidoreductase (isomerizing), EC 1.1.1.86
   NADP+ + (R)-2,3-dihydroxy-3-methylbutanoate ⇌ NADPH + H+, proton + 3-Hydroxy-3-methyl-2-oxobutanoic acid  (chloroplast)
   Genes: lcl_JAHRHJ020003813.1_prot_KAH9288478.1_1088 or lcl_JAHRHJ020003813.1_prot_KAH9288480.1_1090

10. acetyl-CoA:L-glutamate N-acetyltransferase, EC 2.3.1.1
   [FA0705] CoA 2:0 [Acetyl coenzyme A] + Glutamate + H+, proton ⇌ CoA + N-Acetyl-L-glutamate  (chloroplast)
   Genes: AT2G37500 or NAGS2 or NAGS1

11. (2R,3S)-3-methylmalate:NAD+ oxidoreductase, EC 1.1.1.85
   NADH + CO2, carbon dioxide + 2 H+, proton + 2-Oxobutanoate ⇌ NAD+ + D-erythro-3-Methylmalate  (chloroplast)
   Genes: IMD1 or IMD3 or IMD2

12. rxn05109, EC 2.3.3.21
   H2O, water + Pyruvate + [FA0705] CoA 2:0 [Acetyl coenzyme A] + H+, proton → CoA + (R)-2-Methylmalate  (chloroplast)
   Genes: unknown gene
   Note: Evidence and GPR from Uniprot or BRENDA

13. (R)-2-methylmalate hydro-lyase (2-methylmaleate-forming), EC 4.2.1.35
   (R)-2-Methylmalate → H2O, water + 2-Methylmaleate  (chloroplast)
   Genes: GRMZM5G840002_T02.CDS or GRMZM2G010044_T03.CDS or GRMZM2G370852_T01.CDS or GRMZM2G010044_T02.CDS or GRMZM2G370852_T03.CDS or GRMZM2G010044_T01.CDS or GRMZM2G010044_T04.CDS or GRMZM5G840002_T03.CDS or GRMZM5G840002_T01.CDS
   Note: Evidence and GPR from Uniprot or BRENDA

14. acetyl-CoA:oxaloacetate C-acetyltransferase (thioester-hydrolysing), EC 2.3.3.1, 2.3.3.3, 2.3.3.5, 2.3.3.16
   H2O, water + [FA0705] CoA 2:0 [Acetyl coenzyme A] + Oxaloacetate → CoA + H+, proton + Citrate  (chloroplast)

15. citrate hydroxymutase, EC 4.2.1.3
   Citrate ⇌ Isocitrate  (chloroplast)
   Genes: KI387_035370

16. Isocitrate:NADP+ oxidoreductase (decarboxylating), EC 1.1.1.42
   NADP+ + Isocitrate ⇌ NADPH + CO2, carbon dioxide + alpha-Ketoglutarate, 2-Oxoglutarate  (chloroplast)
   Genes: lcl_JAHRHJ020000009.1_prot_KAH9301182.1_1279

17. L-Aspartate:2-oxoglutarate aminotransferase, EC 2.6.1.1
   alpha-Ketoglutarate, 2-Oxoglutarate + Aspartate ⇌ Glutamate + Oxaloacetate  (chloroplast)
   Genes: lcl_JAHRHJ020000010.1_prot_KAH9296946.1_205

18. L-Phenylalanine:2-oxoglutarate aminotransferase, EC 2.6.1.1, 2.6.1.9
   alpha-Ketoglutarate, 2-Oxoglutarate + Phenylalanine ⇌ Glutamate + Phenylpyruvate  (chloroplast)
   Genes: lcl_JAHRHJ020000010.1_prot_KAH9296946.1_205

19. L-Leucine:2-oxoglutarate aminotransferase, EC 2.6.1.42
   alpha-Ketoglutarate, 2-Oxoglutarate + L-Leucine ⇌ Glutamate + 4-Methyl-2-oxopentanoate  (chloroplast)

20. L-Valine:2-oxoglutarate aminotransferase, EC 2.6.1.42
   alpha-Ketoglutarate, 2-Oxoglutarate + L-Valine ⇌ Glutamate + 3-Methyl-2-oxobutanoate  (chloroplast)

21. acetyl-CoA:3-methyl-2-oxobutanoate C-acetyltransferase (thioester-hydrolysing, carboxymethyl-forming);, EC 2.3.3.13
   H2O, water + [FA0705] CoA 2:0 [Acetyl coenzyme A] + 3-Methyl-2-oxobutanoate → CoA + H+, proton + alpha-Isopropylmalate  (chloroplast)
   Genes: KI387_026911

22. (2R,3S)-3-isopropylmalate hydro-lyase (2-isopropylmaleate-forming), EC 4.2.1.33
   (2R,3S)-3-Isopropylmalate ⇌ alpha-Isopropylmalate  (chloroplast)

23. (R)-2,3-Dihydroxy-3-methylbutanoate hydro-lyase, EC 4.2.1.9
   (R)-2,3-dihydroxy-3-methylbutanoate ⇌ H2O, water + 3-Methyl-2-oxobutanoate  (chloroplast)

24. citrate hydro-lyase (cis-aconitate-forming), EC 4.2.1.3
   Citrate ⇌ H2O, water + cis-Aconitate  (chloroplast)
   Genes: KI387_035370

25. isocitrate hydro-lyase (cis-aconitate-forming), EC 4.2.1.3
   Isocitrate ⇌ H2O, water + cis-Aconitate  (chloroplast)
   Genes: KI387_035370

26. 2-methylmaleate hydratase;, EC 4.2.1.35
   H2O, water + 2-Methylmaleate → D-erythro-3-Methylmalate  (chloroplast)
   Genes: GRMZM5G840002_T02.CDS or GRMZM2G370852_T03.CDS or GRMZM2G010044_T01.CDS or GRMZM2G370852_T01.CDS or GRMZM5G840002_T03.CDS or GRMZM5G840002_T01.CDS
   Note: Evidence and GPR from Uniprot or BRENDA

27. N2-acetyl-L-ornithine amidohydrolase, EC 3.5.1.14, 3.5.1.16
   H2O, water + N-Acetylornithine → Acetate + L-Ornithine + H+, proton  (chloroplast)
   Genes: Potri.001G143200 or Potri.003G091100
   Note: Evidence and GPR from Uniprot or BRENDA

28. 2-oxoglutarate:NAD+ 2-oxidoreductase (CoA-succinylating);, EC 1.2.1.105
   NAD+ + CoA + alpha-Ketoglutarate, 2-Oxoglutarate → NADH + CO2, carbon dioxide + Succinyl-CoA  (chloroplast)
   Genes: GRMZM2G152958_T02.CDS or GRMZM2G152958_T01.CDS or GRMZM2G145595_T02.CDS or GRMZM2G145595_T01.CDS or GRMZM2G073774_T01.CDS
   Note: Evidence and GPR from Uniprot or BRENDA

29. (R)-2,3-Dihydroxy-3-methylpentanoate hydro-lyase, EC 4.2.1.9
   (R)-2,3-Dihydroxy-3-methylpentanoate → H2O, water + (S)-3-Methyl-2-oxopentanoic acid  (chloroplast)

30. (2R,3S)-3-isopropylmalate:NAD+ oxidoreductase, EC 1.1.1.85
   NAD+ + (2R,3S)-3-Isopropylmalate → NADH + CO2, carbon dioxide + 4-Methyl-2-oxopentanoate  (chloroplast)

Subsystem: 2-Oxocarboxylic acid metabolism